AGORA 1.03 Fusobacterium nucleatum subsp. vincentii 3_1_36A2: Heme synthesis
Organism: Fusobacterium nucleatum subsp. vincentii 3_1_36A2
4 reactions and 4 genes.

1. glutamate-1-semialdehyde aminotransferase, EC 5.4.3.8
   L-Glutamate 1-semialdehyde <=> 5-Amino-4-oxopentanoate  (cytosol)
   Genes: 68766.4.peg.723

2. Porphobilinogen Synthase, EC 4.2.1.24
   2 5-Amino-4-oxopentanoate => 2 H2O + H+ + Porphobilinogen  (cytosol)
   Genes: 68766.4.peg.654

3. Hydroxymethylbilane Synthase, EC 2.5.1.61, 4.3.1.8
   H2O + 4 Porphobilinogen => Hydroxymethylbilane + 4 Ammonium  (cytosol)
   Genes: 68766.4.peg.1280

4. Uroporphyrinogen-Iii Synthase, EC 4.2.1.75
   Hydroxymethylbilane => H2O + Uroporphyrinogen III  (cytosol)
   Genes: 68766.4.peg.1281

Genes: 68766.4.peg.723, 68766.4.peg.1280, 68766.4.peg.654, 68766.4.peg.1281